Limonene and pinene degradation in an organism or community that the file does not name
Subsystem of XR_SR (itsamit/BovineGut), a genome-scale metabolic model of an organism or community that the file does not name. It holds 6 reactions and 4 genes.
The model file names no subsystems; reactions are grouped by the subsystem or pathway that their identifiers have in BiGG, VMH, KEGG or MetaCyc, so a group may be only a fragment of its pathway.

1. trans-2-Methyl-5-isopropylhexa-2,5-dienal dehydrogenase, EC 1.2.1.-
   NAD + trans-2-Methyl-5-isopropylhexa-2,5-dienal + H2O <=> NADH + trans-2-Methyl-5-isopropylhexa-2,5-dienoic acid + 2 H+  (c0sr)
   Genes: fig|6666666.1104745.peg.569

2. cis-2-Methyl-5-isopropylhexa-2,5-dienal dehydrogenase, EC 1.2.1.-
   cis-2-Methyl-5-isopropylhexa-2,5-dienal + H2O + NAD <=> cis-2-Methyl-5-isopropylhexa-2,5-dienoic acid + NADH + 2 H+  (c0sr)
   Genes: fig|6666666.1104745.peg.569

3. rxn04238, EC 3.7.1.-
   4-Isopropenyl-2-oxy-cyclohexanecarboxyl-CoA + H2O <=> 3-Isopropenylpimelyl-CoA + H+  (c0sr)
   Genes: fig|6666666.1104745.peg.1707

4. trans-2-Methyl-5-isopropylhexa-2,5-dienal dehydrogenase, EC 1.2.1.-
   NAD + trans-2-Methyl-5-isopropylhexa-2,5-dienal + H2O <=> NADH + trans-2-Methyl-5-isopropylhexa-2,5-dienoic acid + 2 H+  (c0pr)
   Genes: fig|6666666.670881.peg.47

5. cis-2-Methyl-5-isopropylhexa-2,5-dienal dehydrogenase, EC 1.2.1.-
   cis-2-Methyl-5-isopropylhexa-2,5-dienal + H2O + NAD <=> cis-2-Methyl-5-isopropylhexa-2,5-dienoic acid + NADH + 2 H+  (c0pr)
   Genes: fig|6666666.670881.peg.47

6. rxn04238, EC 3.7.1.-
   4-Isopropenyl-2-oxy-cyclohexanecarboxyl-CoA + H2O <=> 3-Isopropenylpimelyl-CoA + H+  (c0pr)
   Genes: fig|6666666.670881.peg.1149